# Biosynthesis of cofactors - Aquila chrysaetos chrysaetos (golden eagle)
KEGG pathway achc01240
Organism: Aquila chrysaetos chrysaetos (golden eagle) (Eukaryotes > Animals > Birds > Accipitriformes)
Projected from a reference pathway through KEGG orthologs, so not all of it need apply to this organism.
Class: Pathway map

## Heme biosynthesis, animals and fungi, glycine => heme (module M00868, complete in this genome)
(1) Glycine => 5-Aminolevulinate. Succinyl-CoA + Glycine <=> 5-Aminolevulinate + CoA + CO2 (R00830, EC 2.3.1.37). Catalysed by 5-aminolevulinate synthase: ALAS1 (115353763).
(2) 5-Aminolevulinate => Porphobilinogen. 2 5-Aminolevulinate <=> Porphobilinogen + 2 H2O (R00036, EC 4.2.1.24). Catalysed by porphobilinogen synthase: ALAD (115335346).
(3) Porphobilinogen => Hydroxymethylbilane. 4 Porphobilinogen + H2O <=> Hydroxymethylbilane + 4 Ammonia (R00084, EC 2.5.1.61). Catalysed by hydroxymethylbilane synthase: HMBS (115344503).
(4) Hydroxymethylbilane => Uroporphyrinogen III. Hydroxymethylbilane <=> Uroporphyrinogen III + H2O (R03165, EC 4.2.1.75). Catalysed by uroporphyrinogen-III synthase: UROS (115348009).
(5) Uroporphyrinogen III => Coproporphyrinogen III. Uroporphyrinogen III <=> Coproporphyrinogen III + 4 CO2 (R03197, EC 4.1.1.37). Catalysed by uroporphyrinogen decarboxylase: UROD (115349415).
(6) Coproporphyrinogen III => Protoporphyrinogen IX. Coproporphyrinogen III + Oxygen <=> Protoporphyrinogen IX + 2 CO2 + 2 H2O (R03220, EC 1.3.3.3). Catalysed by coproporphyrinogen III oxidase: CPOX (115343689).
(7) Protoporphyrinogen IX => Protoporphyrin. Protoporphyrinogen IX + 3 Oxygen <=> Protoporphyrin + 3 Hydrogen peroxide (R03222, EC 1.3.3.4). Catalysed by protoporphyrinogen/coproporphyrinogen III oxidase: PPOX (115345595).
(8) Protoporphyrin => Heme. Protoporphyrin + Fe2+ <=> Heme + 2 H+ (R00310, EC 4.98.1.1). Catalysed by protoporphyrin/coproporphyrin ferrochelatase: FECH (115336785).

## Ubiquinone biosynthesis, eukaryotes, 4-hydroxybenzoate + polyprenyl-PP => ubiquinone (module M00128, complete in this genome)
(1) 4-Hydroxybenzoate + all-trans-Polyprenyl diphosphate => 4-Hydroxy-3-polyprenylbenzoate. all-trans-Polyprenyl diphosphate + 4-Hydroxybenzoate <=> 4-Hydroxy-3-polyprenylbenzoate + Diphosphate (R05000, EC 2.5.1.39). Catalysed by 4-hydroxybenzoate polyprenyltransferase: COQ2 (115338969).
(2) 4-Hydroxy-3-polyprenylbenzoate => 3,4-Dihydroxy-5-polyprenylbenzoate. 4-Hydroxy-3-polyprenylbenzoate + 2 Reduced [2Fe-2S] ferredoxin + Oxygen + 2 H+ <=> 3,4-Dihydroxy-5-polyprenylbenzoate + 2 Oxidized [2Fe-2S] ferredoxin + H2O (R08770, EC 1.14.15.45). Catalysed by 4-hydroxy-3-polyprenylbenzoate 5-hydroxylase / 2-methoxy-6-polyprenylphenol 4-hydroxylase: COQ6 (115352752).
(3) 3,4-Dihydroxy-5-polyprenylbenzoate => 3-Methoxy-4-hydroxy-5-polyprenylbenzoate. 3,4-Dihydroxy-5-polyprenylbenzoate + S-Adenosyl-L-methionine <=> 3-Methoxy-4-hydroxy-5-polyprenylbenzoate + S-Adenosyl-L-homocysteine (R08771, EC 2.1.1.114). Catalysed by polyprenyldihydroxybenzoate methyltransferase / 3-demethylubiquinol 3-O-methyltransferase: COQ3 (115333800).
(4) 3-Methoxy-4-hydroxy-5-polyprenylbenzoate => 2-Polyprenyl-6-methoxyphenol. 3-Methoxy-4-hydroxy-5-polyprenylbenzoate <=> 2-Polyprenyl-6-methoxyphenol + CO2 (R08772, EC 4.1.1.130). Catalysed by 4-hydroxy-3-methoxy-5-polyprenylbenzoate decarboxylase: COQ4 (115335090).
(5) 2-Polyprenyl-6-methoxyphenol => 2-Methoxy-6-all-trans-polyprenyl-1,4-benzoquinol. 2-Polyprenyl-6-methoxyphenol + 2 Reduced [2Fe-2S] ferredoxin + Oxygen + 2 H+ <=> 2-Methoxy-6-all-trans-polyprenyl-1,4-benzoquinol + 2 Oxidized [2Fe-2S] ferredoxin + H2O (R13426, EC 1.14.15.46). Catalysed by 4-hydroxy-3-polyprenylbenzoate 5-hydroxylase / 2-methoxy-6-polyprenylphenol 4-hydroxylase: COQ6.
(6) 2-Methoxy-6-all-trans-polyprenyl-1,4-benzoquinol => 5-Methoxy-2-methyl-3-(all-trans-polyprenyl)benzene-1,4-diol. S-Adenosyl-L-methionine + 2-Methoxy-6-all-trans-polyprenyl-1,4-benzoquinol <=> S-Adenosyl-L-homocysteine + 5-Methoxy-2-methyl-3-(all-trans-polyprenyl)benzene-1,4-diol (R09737, EC 2.1.1.201). Catalysed by 2-methoxy-6-polyprenyl-1,4-benzoquinol methylase: COQ5 (115345451).
(7) 5-Methoxy-2-methyl-3-(all-trans-polyprenyl)benzene-1,4-diol => 2-Polyprenyl-3-methyl-6-methoxy-1,4-benzoquinone. Reaction R13456. No gene is listed for this step.
(8) 2-Polyprenyl-3-methyl-6-methoxy-1,4-benzoquinone => 2-Polyprenyl-3-methyl-5-hydroxy-6-methoxy-1,4-benzoquinone. 2-Polyprenyl-3-methyl-6-methoxy-1,4-benzoquinone + NADH + Oxygen <=> 2-Polyprenyl-3-methyl-5-hydroxy-6-methoxy-1,4-benzoquinone + NAD+ + H2O (R13408, EC 1.14.13.253). Catalysed by 3-demethoxyubiquinone 3-hydroxylase (NADH): COQ7 (115335959).
(9) 2-Polyprenyl-3-methyl-5-hydroxy-6-methoxy-1,4-benzoquinone => Ubiquinone. 2-Polyprenyl-3-methyl-5-hydroxy-6-methoxy-1,4-benzoquinone + S-Adenosyl-L-methionine <=> Ubiquinone + S-Adenosyl-L-homocysteine (R08781, EC 2.1.1.64). Catalysed by polyprenyldihydroxybenzoate methyltransferase / 3-demethylubiquinol 3-O-methyltransferase: COQ3.

## Ascorbate biosynthesis, animals, glucose-1P => ascorbate (module M00129, complete in this genome)
(1) D-Glucose 1-phosphate => UDP-glucose. UTP + D-Glucose 1-phosphate <=> Diphosphate + UDP-glucose (R00289, EC 2.7.7.9). Catalysed by UTP--glucose-1-phosphate uridylyltransferase: UGP2 (115344290).
(2) UDP-glucose => UDP-glucuronate. UDP-glucose + H2O + 2 NAD+ <=> UDP-glucuronate + 2 NADH + 2 H+ (R00286, EC 1.1.1.22). Catalysed by UDPglucose 6-dehydrogenase: UGDH (115345680).
(3) UDP-glucuronate => beta-D-Glucuronoside. UDP-glucuronate + ROH <=> UDP + beta-D-Glucuronoside (R01383, EC 2.4.1.17). Catalysed by glucuronosyltransferase: 115342546, 115343050, 115346626.
(4) beta-D-Glucuronoside => D-Glucuronate. H2O + beta-D-Glucuronoside <=> D-Glucuronate + Alcohol (R01478, EC 3.2.1.31). Catalysed by beta-glucuronidase: GUSB (115347136).
(5) D-Glucuronate => L-Gulonate. L-Gulonate + NADP+ <=> D-Glucuronate + NADPH + H+ (R01481, EC 1.1.1.2). Catalysed by alcohol dehydrogenase (NADP+): AKR1A1 (115348818).
(6) L-Gulonate => L-Gulono-1,4-lactone. L-Gulono-1,4-lactone + H2O <=> L-Gulonate (R02933, EC 3.1.1.17). Catalysed by gluconolactonase: RGN (115334691), 115334706.
(7) L-Gulono-1,4-lactone => Ascorbate. L-Gulono-1,4-lactone + Oxygen <=> L-xylo-Hexulonolactone + Hydrogen peroxide (R03184, EC 1.1.3.8). Catalysed by L-gulonolactone oxidase: 115351120. Then: Ascorbate <=> L-xylo-Hexulonolactone (R00647). Non-enzymatic. Alternatively: L-Gulono-1,4-lactone + Oxygen <=> Ascorbate + Hydrogen peroxide (R10053, EC 1.1.3.8). Catalysed by L-gulonolactone oxidase: 115351120.

## Adenine ribonucleotide biosynthesis, IMP => ADP,ATP (module M00049, complete in this genome)
(1) IMP => N6-(1,2-Dicarboxyethyl)-AMP. GTP + IMP + L-Aspartate <=> GDP + Orthophosphate + N6-(1,2-Dicarboxyethyl)-AMP (R01135, EC 6.3.4.4). Catalysed by adenylosuccinate synthase: ADSS1 (115335351), ADSS2 (115350165).
(2) N6-(1,2-Dicarboxyethyl)-AMP => AMP. N6-(1,2-Dicarboxyethyl)-AMP <=> Fumarate + AMP (R01083, EC 4.3.2.2). Catalysed by adenylosuccinate lyase: ADSL (115352490).
(3) AMP => ADP. ATP + AMP <=> 2 ADP (R00127, EC 2.7.4.3). Catalysed by adenylate kinase: AK1 (115334783), AK8 (115335403), AK7 (115348821), AK5 (115348876), AK4 (115349350), AK2 (115351513); adenylate kinase: AK6 (115336720); adenylate/nucleoside-diphosphate kinase: 115338651. Alternatively: Nucleoside triphosphate + AMP <=> NDP + ADP (R00333, EC 2.7.4.10). Catalysed by nucleoside-triphosphate--adenylate kinase: AK3 (115336624).
(4) ADP => ATP. ATP + NDP <=> ADP + Nucleoside triphosphate (R00331, EC 2.7.4.6). Catalysed by nucleoside-diphosphate kinase: 115335732, NME3 (115335733), 115341320, 115341321, NME6 (115341543), NME7 (115343618); adenylate/nucleoside-diphosphate kinase: 115338651.

## Pyrimidine ribonucleotide biosynthesis, UMP => UDP/UTP,CDP/CTP (module M00052, complete in this genome)
(1) UMP <=> UDP. ATP + UMP <=> ADP + UDP (R00158, EC 2.7.4.14). Catalysed by UMP-CMP kinase: CMPK1 (115349068); UMP-CMP kinase 2, mitochondrial: CMPK2 (115351331).
(2) UDP <=> UTP. ATP + UDP <=> ADP + UTP (R00156, EC 2.7.4.6). Catalysed by nucleoside-diphosphate kinase: 115335732, NME3, 115341320, 115341321, NME6, NME7; adenylate/nucleoside-diphosphate kinase: 115338651.
(3) UTP => CTP. ATP + UTP + Ammonia <=> ADP + Orthophosphate + CTP (R00571, EC 6.3.4.2). Catalysed by CTP synthase: CTPS2 (115334617), CTPS1 (115351969). Alternatively: ATP + UTP + L-Glutamine + H2O <=> ADP + Orthophosphate + CTP + L-Glutamate (R00573, EC 6.3.4.2). Catalysed by CTP synthase: CTPS2, CTPS1.
(4) CTP <=> CDP. ATP + CDP <=> ADP + CTP (R00570, EC 2.7.4.6). Catalysed by nucleoside-diphosphate kinase: 115335732, NME3, 115341320, 115341321, NME6, NME7; adenylate/nucleoside-diphosphate kinase: 115338651.

## C1-unit interconversion, eukaryotes (module M00141, complete in this genome)
(1) Tetrahydrofolate => 5,10-Methylenetetrahydrofolate. 5,10-Methylenetetrahydrofolate + Glycine + H2O <=> Tetrahydrofolate + L-Serine (R00945, EC 2.1.2.1). Catalysed by glycine hydroxymethyltransferase: SHMT1 (115335828), SHMT2 (115350817).
(2) 5,10-Methylenetetrahydrofolate <=> 5,10-Methenyltetrahydrofolate. 5,10-Methylenetetrahydrofolate + NADP+ <=> 5,10-Methenyltetrahydrofolate + NADPH (R01220, EC 1.5.1.5). Catalysed by methylenetetrahydrofolate dehydrogenase (NADP+) / methenyltetrahydrofolate cyclohydrolase / formyltetrahydrofolate synthetase: MTHFD1 (115349523). Alternatively: 5,10-Methylenetetrahydrofolate + NAD+ <=> 5,10-Methenyltetrahydrofolate + NADH (R01218, EC 1.5.1.15). Catalysed by methylenetetrahydrofolate dehydrogenase(NAD+) / 5,10-methenyltetrahydrofolate cyclohydrolase: 115340186, MTHFD2 (115350463).
(3) 5,10-Methenyltetrahydrofolate <=> 10-Formyltetrahydrofolate. 5,10-Methenyltetrahydrofolate + H2O <=> 10-Formyltetrahydrofolate + H+ (R01655, EC 3.5.4.9). Catalysed by methylenetetrahydrofolate dehydrogenase (NADP+) / methenyltetrahydrofolate cyclohydrolase / formyltetrahydrofolate synthetase: MTHFD1; methylenetetrahydrofolate dehydrogenase(NAD+) / 5,10-methenyltetrahydrofolate cyclohydrolase: 115340186, MTHFD2.
(4) 10-Formyltetrahydrofolate => Tetrahydrofolate. Tetrahydrofolate + Formate + ATP <=> ADP + Orthophosphate + 10-Formyltetrahydrofolate (R00943, EC 6.3.4.3). Catalysed by methylenetetrahydrofolate dehydrogenase (NADP+) / methenyltetrahydrofolate cyclohydrolase / formyltetrahydrofolate synthetase: MTHFD1; monofunctional C1-tetrahydrofolate synthase, mitochondrial: MTHFD1L (115345034).

## Coenzyme A biosynthesis, pantothenate => CoA (module M00120, complete in this genome)
(1) Pantothenate => D-4'-Phosphopantothenate. ATP + Pantothenate <=> ADP + D-4'-Phosphopantothenate (R03018, EC 2.7.1.33). Catalysed by type II pantothenate kinase: PANK3 (115334100), PANK2 (115339507), PANK1 (115348065).
(2) D-4'-Phosphopantothenate => (R)-4'-Phosphopantothenoyl-L-cysteine. ATP + D-4'-Phosphopantothenate + L-Cysteine <=> AMP + Diphosphate + (R)-4'-Phosphopantothenoyl-L-cysteine (R04230, EC 6.3.2.51). Catalysed by phosphopantothenate---cysteine ligase (ATP): PPCS (115342427).
(3) (R)-4'-Phosphopantothenoyl-L-cysteine => Pantetheine 4'-phosphate. (R)-4'-Phosphopantothenoyl-L-cysteine <=> Pantetheine 4'-phosphate + CO2 (R03269, EC 4.1.1.36). Catalysed by phosphopantothenoylcysteine decarboxylase: PPCDC (115342146).
(4) Pantetheine 4'-phosphate => Dephospho-CoA. ATP + Pantetheine 4'-phosphate <=> Diphosphate + Dephospho-CoA (R03035, EC 2.7.7.3). Catalysed by phosphopantetheine adenylyltransferase / dephospho-CoA kinase: COASY (115344619).
(5) Dephospho-CoA => CoA. ATP + Dephospho-CoA <=> ADP + CoA (R00130, EC 2.7.1.24). Catalysed by phosphopantetheine adenylyltransferase / dephospho-CoA kinase: COASY.

## Lipoic acid biosynthesis, animals and bacteria, octanoyl-ACP => dihydrolipoyl-H => dihydrolipoyl-E2 (module M00883, complete in this genome)
(1) Octanoyl-[acp] => [Glycine cleavage system H]-N6-octanoyl-L-lysine. Octanoyl-[acp] + Glycine cleavage system H <=> [Glycine cleavage system H]-N6-octanoyl-L-lysine + Acyl-carrier protein (R12428, EC 2.3.1.181). Catalysed by lipoyl(octanoyl) transferase 2: LIPT2 (115353546).
(2) [Glycine cleavage system H]-N6-octanoyl-L-lysine => Dihydrolipoylprotein. [Glycine cleavage system H]-N6-octanoyl-L-lysine + [Fe-S] cluster scaffold protein carrying a [4Fe-4S]2+ cluster + 2 S-Adenosyl-L-methionine + 2 Reduced [2Fe-2S] ferredoxin + 8 H+ <=> Dihydrolipoylprotein + [Fe-S] cluster scaffold protein + 2 Hydrogen sulfide + 4 Fe2+ + 2 L-Methionine + 2 5'-Deoxyadenosine + 2 Oxidized [2Fe-2S] ferredoxin (R12424, EC 2.8.1.8). Catalysed by lipoyl synthase: LIAS (115345686).
(3) Dihydrolipoylprotein => Enzyme N6-(dihydrolipoyl)lysine. Dihydrolipoylprotein + Lipoyl-carrier protein E2 <=> Glycine cleavage system H + Enzyme N6-(dihydrolipoyl)lysine (R12432, EC 2.3.1.204). Catalysed by lipoyltransferase 1: LIPT1 (115334533).

## Glutathione biosynthesis, glutamate => glutathione (module M00118, complete in this genome)
(1) L-Glutamate => gamma-L-Glutamyl-L-cysteine. ATP + L-Glutamate + L-Cysteine <=> ADP + Orthophosphate + gamma-L-Glutamyl-L-cysteine (R00894, EC 6.3.2.2). Catalysed by glutamate---cysteine ligase catalytic subunit: GCLC (115351024); glutamate---cysteine ligase regulatory subunit: GCLM (115348984).
(2) gamma-L-Glutamyl-L-cysteine => Glutathione. ATP + gamma-L-Glutamyl-L-cysteine + Glycine <=> ADP + Orthophosphate + Glutathione (R00497, EC 6.3.2.3). Catalysed by glutathione synthase: GSS (115338899).

## NAD biosynthesis, tryptophan => quinolinate => NAD (module M00912, partly present)
(1) L-Tryptophan => L-Formylkynurenine. L-Tryptophan + Oxygen <=> L-Formylkynurenine (R00678, EC 1.13.11.11). Catalysed by tryptophan 2,3-dioxygenase: TDO2 (115342623).
(2) L-Formylkynurenine => L-Kynurenine. L-Formylkynurenine + H2O <=> Formate + L-Kynurenine (R01959, EC 3.5.1.9). Catalysed by arylformamidase: AFMID (115342210).
(3) L-Kynurenine => 3-Hydroxy-L-kynurenine. L-Kynurenine + Oxygen + NADPH + H+ <=> 3-Hydroxy-L-kynurenine + NADP+ + H2O (R01960, EC 1.14.13.9). Catalysed by kynurenine 3-monooxygenase: KMO (115343192).
(4) 3-Hydroxy-L-kynurenine => 3-Hydroxyanthranilate. 3-Hydroxy-L-kynurenine + H2O <=> 3-Hydroxyanthranilate + L-Alanine (R02668, EC 3.7.1.3). Catalysed by kynureninase: KYNU (115343104).
(5) 3-Hydroxyanthranilate => 2-Amino-3-carboxymuconate semialdehyde. 3-Hydroxyanthranilate + Oxygen <=> 2-Amino-3-carboxymuconate semialdehyde (R02665, EC 1.13.11.6). Catalysed by 3-hydroxyanthranilate 3,4-dioxygenase: HAAO (115350025).
(6) 2-Amino-3-carboxymuconate semialdehyde => Quinolinate. Quinolinate + H2O <=> 2-Amino-3-carboxymuconate semialdehyde (R04293). Non-enzymatic.
(7) Quinolinate => Nicotinate D-ribonucleotide. Reaction R03348. No gene is listed for this step.
(8) Nicotinate D-ribonucleotide => Deamino-NAD+. ATP + Nicotinate D-ribonucleotide <=> Diphosphate + Deamino-NAD+ (R03005, EC 2.7.7.1, 2.7.7.18). Catalysed by nicotinamide mononucleotide adenylyltransferase: NMNAT1 (115343400), NMNAT3 (115347186), NMNAT2 (115349363).
(9) Deamino-NAD+ => NAD+. ATP + Deamino-NAD+ + L-Glutamine + H2O <=> AMP + Diphosphate + NAD+ + L-Glutamate (R00257, EC 6.3.5.1). Catalysed by NAD+ synthase (glutamine-hydrolysing): NADSYN1 (115351754).

## De novo pyrimidine biosynthesis, glutamine (+ PRPP) => UMP (module M00051, partly present)
(1) L-Glutamine => Carbamoyl phosphate. 2 ATP + L-Glutamine + HCO3- + H2O <=> 2 ADP + Orthophosphate + L-Glutamate + Carbamoyl phosphate (R00575, EC 6.3.5.5). Catalysed by carbamoyl-phosphate synthase / aspartate carbamoyltransferase / dihydroorotase: CAD (115350975).
(2) Carbamoyl phosphate => N-Carbamoyl-L-aspartate. Carbamoyl phosphate + L-Aspartate <=> Orthophosphate + N-Carbamoyl-L-aspartate (R01397, EC 2.1.3.2). Catalysed by carbamoyl-phosphate synthase / aspartate carbamoyltransferase / dihydroorotase: CAD.
(3) N-Carbamoyl-L-aspartate => (S)-Dihydroorotate. (S)-Dihydroorotate + H2O <=> N-Carbamoyl-L-aspartate (R01993, EC 3.5.2.3). Catalysed by carbamoyl-phosphate synthase / aspartate carbamoyltransferase / dihydroorotase: CAD.
(4) (S)-Dihydroorotate => Orotate. (S)-Dihydroorotate + Quinone <=> Orotate + Hydroquinone (R01868, EC 1.3.5.2). Catalysed by dihydroorotate dehydrogenase: DHODH (115345813).
(5) Orotate + 5-Phospho-alpha-D-ribose 1-diphosphate => Orotidine 5'-phosphate. Orotidine 5'-phosphate + Diphosphate <=> Orotate + 5-Phospho-alpha-D-ribose 1-diphosphate (R01870, EC 2.4.2.10). Catalysed by uridine monophosphate synthetase: UMPS (115342997).
(6) Orotidine 5'-phosphate => UMP. Orotidine 5'-phosphate <=> UMP + CO2 (R00965, EC 4.1.1.23). Catalysed by uridine monophosphate synthetase: UMPS.

## Heme biosynthesis, bacteria, glutamyl-tRNA => coproporphyrin III => heme (module M00926, partly present)
(1) L-Glutamyl-tRNA(Glu) => (S)-4-Amino-5-oxopentanoate. Reaction R04109. No gene is listed for this step.
(2) (S)-4-Amino-5-oxopentanoate => 5-Aminolevulinate. Reaction R02272. No gene is listed for this step.
(3) 5-Aminolevulinate => Porphobilinogen. Reaction R00036 (ALAD), as in step 2 of module M00868.
(4) Porphobilinogen => Hydroxymethylbilane. Reaction R00084 (HMBS), as in step 3 of module M00868.
(5) Hydroxymethylbilane => Uroporphyrinogen III. Reaction R03165 (UROS), as in step 4 of module M00868.
(6) Uroporphyrinogen III => Coproporphyrinogen III. Reaction R03197 (UROD), as in step 5 of module M00868.
(7) Coproporphyrinogen III => Coproporphyrin III. Coproporphyrinogen III + 3 Oxygen <=> Coproporphyrin III + 3 Hydrogen peroxide (R04178, EC 1.3.3.15). Catalysed by protoporphyrinogen/coproporphyrinogen III oxidase: PPOX.
(8) Coproporphyrin III => Fe-coproporphyrin III. Fe-coproporphyrin III + 2 H+ <=> Coproporphyrin III + Fe2+ (R11329, EC 4.99.1.9). Catalysed by protoporphyrin/coproporphyrin ferrochelatase: FECH.
(9) Fe-coproporphyrin III => Heme. Reaction R11522. No gene is listed for this step.

## Lipoic acid biosynthesis, plants and bacteria, octanoyl-ACP => dihydrolipoyl-E2/H (module M00881, partly present)
(1) Octanoyl-[acp] => [Lipoyl-carrier protein E2]-N6-octanoyl-L-lysine. Octanoyl-[acp] + Lipoyl-carrier protein E2 <=> [Lipoyl-carrier protein E2]-N6-octanoyl-L-lysine + Acyl-carrier protein (R12427, EC 2.3.1.181). Catalysed by lipoyltransferase 1: LIPT1.
(2) [Lipoyl-carrier protein E2]-N6-octanoyl-L-lysine => Enzyme N6-(dihydrolipoyl)lysine. [Lipoyl-carrier protein E2]-N6-octanoyl-L-lysine + [Fe-S] cluster scaffold protein carrying a [4Fe-4S]2+ cluster + 2 S-Adenosyl-L-methionine + 2 Reduced [2Fe-2S] ferredoxin + 8 H+ <=> Enzyme N6-(dihydrolipoyl)lysine + [Fe-S] cluster scaffold protein + 2 Hydrogen sulfide + 4 Fe2+ + 2 L-Methionine + 2 5'-Deoxyadenosine + 2 Oxidized [2Fe-2S] ferredoxin (R12423, EC 2.8.1.8). Catalysed by lipoyl synthase: LIAS.
(3) From the substrate of step 1: Octanoyl-[acp] => [Glycine cleavage system H]-N6-octanoyl-L-lysine. Reaction R12428 (LIPT2), as in step 1 of module M00883.
(4) [Glycine cleavage system H]-N6-octanoyl-L-lysine => Dihydrolipoylprotein. Reaction R12424 (LIAS), as in step 2 of module M00883.

## Molybdenum cofactor biosynthesis, GTP => molybdenum cofactor (module M00880, partly present)
(1) GTP => (8S)-3',8-Cyclo-7,8-dihydroguanosine 5'-triphosphate. GTP + S-Adenosyl-L-methionine + Reduced acceptor <=> (8S)-3',8-Cyclo-7,8-dihydroguanosine 5'-triphosphate + 5'-Deoxyadenosine + L-Methionine + Acceptor (R09394, EC 4.1.99.22). Catalysed by GTP 3',8-cyclase / cyclic pyranopterin monophosphate synthase: MOCS1 (115349768).
(2) (8S)-3',8-Cyclo-7,8-dihydroguanosine 5'-triphosphate => Precursor Z. (8S)-3',8-Cyclo-7,8-dihydroguanosine 5'-triphosphate + H2O <=> Precursor Z + Diphosphate (R11372, EC 4.6.1.17). Catalysed by GTP 3',8-cyclase / cyclic pyranopterin monophosphate synthase: MOCS1.
(3) Precursor Z => Molybdopterin. Reaction R09395. No gene is listed for this step.
(4) Molybdopterin => Adenylated molybdopterin. ATP + Molybdopterin <=> Diphosphate + Adenylated molybdopterin (R09726, EC 2.7.7.75). Catalysed by gephyrin: GPHN (115352488).
(5) Adenylated molybdopterin => Molybdoenzyme molybdenum cofactor. Adenylated molybdopterin + Molybdate <=> Molybdoenzyme molybdenum cofactor + AMP + H2O (R09735, EC 2.10.1.1). Catalysed by gephyrin: GPHN.

## Further reactions
L-Glutamate => L-Glutamyl-tRNA(Glu). tRNA(Glu) + L-Glutamate + ATP <=> L-Glutamyl-tRNA(Glu) + Diphosphate + AMP (R05578, EC 6.1.1.17). Catalysed by glutamyl-tRNA synthetase: EARS2 (115335737); bifunctional glutamyl/prolyl-tRNA synthetase: EPRS1 (115349987).
Malonyl-[acp] methyl ester => 3-Ketoglutaryl-[acp] methyl ester. Malonyl-[acp] methyl ester + Malonyl-[acyl-carrier protein] <=> 3-Ketoglutaryl-[acp] methyl ester + CO2 + Acyl-carrier protein (R10115, EC 2.3.1.179). Catalysed by 3-oxoacyl-[acyl-carrier-protein] synthase II: OXSM (115338797).
Glutaryl-[acp] methyl ester => 3-Ketopimeloyl-[acp] methyl ester. Glutaryl-[acp] methyl ester + Malonyl-[acyl-carrier protein] <=> 3-Ketopimeloyl-[acp] methyl ester + CO2 + Acyl-carrier protein (R10119, EC 2.3.1.179). Catalysed by 3-oxoacyl-[acyl-carrier-protein] synthase II: OXSM.
Riboflavin => FMN. ATP + Riboflavin <=> ADP + FMN (R00549, EC 2.7.1.26). Catalysed by riboflavin kinase: RFK (115337221).
FMN => FAD. ATP + FMN <=> Diphosphate + FAD (R00161, EC 2.7.7.2). Catalysed by FAD synthetase: FLAD1 (115346519).
5-Methoxy-2-methyl-3-(all-trans-polyprenyl)benzene-1,4-diol => 3-Demethylubiquinol. 5-Methoxy-2-methyl-3-(all-trans-polyprenyl)benzene-1,4-diol + Reduced acceptor + Oxygen <=> 3-Demethylubiquinol + Acceptor + H2O (R12067, EC 1.14.99.60). Catalysed by 3-demethoxyubiquinol 3-hydroxylase: COQ7.
Cob(II)yrinate a,c diamide => Adenosyl cobyrinate a,c diamide. 2 ATP + 2 Cob(II)yrinate a,c diamide + [Reduced NADPH---hemoprotein reductase] <=> 2 Triphosphate + 2 Adenosyl cobyrinate a,c diamide + [Oxidized NADPH---hemoprotein reductase] (R12184, EC 2.5.1.17). Catalysed by cob(I)alamin adenosyltransferase: MMAB (115346467).
D-Fructose 6-phosphate => D-Mannose 6-phosphate. D-Mannose 6-phosphate <=> D-Fructose 6-phosphate (R00772, EC 5.3.1.8). Catalysed by mannose-6-phosphate isomerase: MPI (115341472).
D-Mannose 6-phosphate <=> D-Mannose 1-phosphate (R01818, EC 5.4.2.8). Catalysed by phosphomannomutase: PMM2 (115336006), PMM1 (115352500).
D-Mannose 1-phosphate => GDP-mannose. GTP + D-Mannose 1-phosphate <=> Diphosphate + GDP-mannose (R00885, EC 2.7.7.13). Catalysed by mannose-1-phosphate guanylyltransferase: GMPPB (115333250), GMPPA (115343252).
Dihydropteroate => Dihydrofolate. ATP + Dihydropteroate + L-Glutamate <=> ADP + Orthophosphate + Dihydrofolate (R02237, EC 6.3.2.17). Catalysed by folylpolyglutamate synthase: FPGS (115335254).
Dihydrofolate <=> Tetrahydrofolate. Tetrahydrofolate + NAD+ <=> Dihydrofolate + NADH + H+ (R00936, EC 1.5.1.3). Catalysed by dihydrofolate reductase: DHFR (115337167).
Dihydrofolate <=> Tetrahydrofolate. Tetrahydrofolate + NADP+ <=> Dihydrofolate + NADPH + H+ (R00939, EC 1.5.1.3). Catalysed by dihydrofolate reductase: DHFR.
2-Oxo-3-hydroxy-4-phosphobutanoate <=> O-Phospho-4-hydroxy-L-threonine. O-Phospho-4-hydroxy-L-threonine + 2-Oxoglutarate <=> 2-Oxo-3-hydroxy-4-phosphobutanoate + L-Glutamate (R05085, EC 2.6.1.52). Catalysed by phosphoserine aminotransferase: PSAT1 (115336871).
Pyridoxine phosphate => Pyridoxal phosphate. Pyridoxine phosphate + Oxygen <=> Hydrogen peroxide + Pyridoxal phosphate (R00278, EC 1.4.3.5). Catalysed by pyridoxamine 5'-phosphate oxidase: PNPO (115344645).
Thiamin monophosphate => Thiamine. Thiamin monophosphate + H2O <=> Thiamine + Orthophosphate (R02135, EC 3.1.3.1). Catalysed by alkaline phosphatase: ALPL (115342809), 115347089, 115347090.
Thiamine => Thiamin diphosphate. ATP + Thiamine <=> AMP + Thiamin diphosphate (R00619, EC 2.7.6.2). Catalysed by thiamine pyrophosphokinase: TPK1 (115339070).
L-Valine <=> 3-Methyl-2-oxobutanoic acid. L-Valine + 2-Oxoglutarate <=> 3-Methyl-2-oxobutanoic acid + L-Glutamate (R01214, EC 2.6.1.42). Catalysed by branched-chain amino acid aminotransferase: BCAT1 (115352566).
3-Aminopropanal => beta-Alanine. 3-Aminopropanal + NAD+ + H2O <=> beta-Alanine + NADH + H+ (R00904, EC 1.2.1.3). Catalysed by aldehyde dehydrogenase (NAD+): ALDH2 (115345447), ALDH3A2 (115347572), 115347573.
7,8-Dihydroneopterin 3'-triphosphate => 7,8-Dihydroneopterin. 7,8-Dihydroneopterin 3'-triphosphate + 3 H2O <=> 7,8-Dihydroneopterin + 3 Orthophosphate (R04620, EC 3.1.3.1). Catalysed by alkaline phosphatase: ALPL, 115347089, 115347090.
Phylloquinol => Vitamin K1 epoxide. Gla protein + Vitamin K1 epoxide + H2O <=> Gla protein precursor + Phylloquinol + CO2 + Oxygen (R05144, EC 4.1.1.90). Catalysed by vitamin K-dependent gamma-carboxylase: GGCX (115349897).
Vitamin K1 epoxide => Phylloquinone. Phylloquinone + Oxidized dithiothreitol + H2O <=> Vitamin K1 epoxide + Dithiothreitol (R03511, EC 1.17.4.4). Catalysed by vitamin-K-epoxide reductase (warfarin-sensitive): 115338558, VKORC1L1 (115347142).
Heme => Heme O. Heme + H2O + trans,trans-Farnesyl diphosphate <=> Heme O + Diphosphate (R07411, EC 2.5.1.141). Catalysed by heme o synthase: 115342070.
Heme O => Heme A. Heme O + H2O + 2 Acceptor <=> Heme A + 2 Reduced acceptor (R07412, EC 1.17.99.9). Catalysed by heme a synthase: COX15 (115348538).
GTP => 7,8-Dihydroneopterin 3'-triphosphate. GTP + H2O <=> 7,8-Dihydroneopterin 3'-triphosphate + Formate (R00424, EC 3.5.4.16). Catalysed by GTP cyclohydrolase IA: GCH1 (115349559).
7,8-Dihydroneopterin 3'-triphosphate => 6-Pyruvoyltetrahydropterin. 7,8-Dihydroneopterin 3'-triphosphate <=> 6-Pyruvoyltetrahydropterin + Triphosphate (R04286, EC 4.2.3.12). Catalysed by 6-pyruvoyltetrahydropterin/6-carboxytetrahydropterin synthase: PTS (115344546).
6-Pyruvoyltetrahydropterin => Tetrahydrobiopterin. Tetrahydrobiopterin + 2 NADP+ <=> 6-Pyruvoyltetrahydropterin + 2 NADPH + 2 H+ (R08208, EC 1.1.1.153). Catalysed by sepiapterin reductase: SPR (115346786).
Menaquinol => 2,3-Epoxymenaquinone. 2,3-Epoxymenaquinone + Gla protein + H2O <=> Menaquinol + Gla protein precursor + CO2 + Oxygen (R09991, EC 4.1.1.90). Catalysed by vitamin K-dependent gamma-carboxylase: GGCX.
2,3-Epoxymenaquinone => Menaquinone. 2,3-Epoxymenaquinone + Dithiothreitol <=> Menaquinone + Oxidized dithiothreitol + H2O (R09992, EC 1.17.4.4). Catalysed by vitamin-K-epoxide reductase (warfarin-sensitive): 115338558, VKORC1L1.
NAD+ => NADP+. ATP + NAD+ <=> ADP + NADP+ (R00104, EC 2.7.1.23). Catalysed by NAD+ kinase: NADK2 (115336925), NADK (115342748), 121233029.
Dihydrofolate <=> Folate. Dihydrofolate + NAD+ <=> Folate + NADH + H+ (R02235, EC 1.5.1.3). Catalysed by dihydrofolate reductase: DHFR.
Folate => Tetrahydrofolate. Tetrahydrofolate + 2 NAD+ <=> Folate + 2 NADH + 2 H+ (R00937, EC 1.5.1.3). Catalysed by dihydrofolate reductase: DHFR.
Tetrahydrofolate <=> THF-L-glutamate. ATP + Tetrahydrofolate + L-Glutamate <=> ADP + Orthophosphate + THF-L-glutamate (R00942, EC 6.3.2.17). Catalysed by folylpolyglutamate synthase: FPGS.
Folate => Tetrahydrofolate. Tetrahydrofolate + 2 NADP+ <=> Folate + 2 NADPH + 2 H+ (R00940, EC 1.5.1.3). Catalysed by dihydrofolate reductase: DHFR.
Dihydrofolate <=> Folate. Dihydrofolate + NADP+ <=> Folate + NADPH + H+ (R02236, EC 1.5.1.3). Catalysed by dihydrofolate reductase: DHFR.
Enzyme N6-(dihydrolipoyl)lysine <=> Enzyme N6-(lipoyl)lysine. Enzyme N6-(dihydrolipoyl)lysine + NAD+ <=> Enzyme N6-(lipoyl)lysine + NADH + H+ (R07618, EC 1.8.1.4). Catalysed by dihydrolipoyl dehydrogenase: DLD (115341100).
beta-Carotene => Retinal. beta-Carotene + Oxygen <=> 2 Retinal (R00032, EC 1.13.11.63). Catalysed by beta-carotene 15,15'-dioxygenase: BCO1 (115346282).
Pyridoxal <=> Pyridoxal phosphate. Pyridoxal phosphate + H2O <=> Pyridoxal + Orthophosphate (R00173, EC 3.1.3.74). Catalysed by pyridoxal phosphatase: PDXP (115352816); pyridoxal phosphate phosphatase PHOSPHO2: PHOSPHO2 (115343246).
Pyridoxal <=> Pyridoxal phosphate. ATP + Pyridoxal <=> ADP + Pyridoxal phosphate (R00174, EC 2.7.1.35). Catalysed by pyridoxine kinase: PDXK (115343631).
L-Methionine => S-Adenosyl-L-methionine. Orthophosphate + Diphosphate + S-Adenosyl-L-methionine <=> ATP + L-Methionine + H2O (R00177, EC 2.5.1.6). Catalysed by S-adenosylmethionine synthetase: MAT2B (115334385), 115336590, MAT1A (115348627), MAT2A (115349908).
Nicotinate => Nicotinate D-ribonucleotide. Nicotinate D-ribonucleotide + Diphosphate + ADP + Orthophosphate <=> Nicotinate + 5-Phospho-alpha-D-ribose 1-diphosphate + ATP + H2O + H+ (R01724, EC 6.3.4.21). Catalysed by nicotinate phosphoribosyltransferase: NAPRT (115340370).
Cob(I)alamin => Cobamide coenzyme. ATP + Cob(I)alamin <=> Triphosphate + Cobamide coenzyme (R01492, EC 2.5.1.17). Catalysed by cob(I)alamin adenosyltransferase: MMAB.
Pyridoxine <=> Pyridoxine phosphate. ATP + Pyridoxine <=> ADP + Pyridoxine phosphate (R01909, EC 2.7.1.35). Catalysed by pyridoxine kinase: PDXK.
Pyridoxine <=> Pyridoxine phosphate. Pyridoxine + Orthophosphate <=> Pyridoxine phosphate + H2O (R01911, EC 3.1.3.74). Catalysed by pyridoxal phosphatase: PDXP; pyridoxal phosphate phosphatase PHOSPHO2: PHOSPHO2.
Retinol <=> Retinal. Retinol + NAD+ <=> Retinal + NADH + H+ (R02124, EC 1.1.1.105). Catalysed by all-trans-retinol dehydrogenase (NAD+): 115340575.
3-(4-Hydroxyphenyl)pyruvate => Homogentisate. 3-(4-Hydroxyphenyl)pyruvate + Oxygen <=> Homogentisate + CO2 (R02521, EC 1.13.11.27). Catalysed by 4-hydroxyphenylpyruvate dioxygenase: HPD (115346138).
L-Cysteine => [Enzyme]-S-sulfanylcysteine. [Enzyme]-cysteine + L-Cysteine <=> [Enzyme]-S-sulfanylcysteine + L-Alanine (R07460, EC 2.8.1.7). Catalysed by cysteine desulfurase: NFS1 (115339640).
Retinol <=> Retinal. Retinol + NADP+ <=> Retinal + NADPH + H+ (R08379, EC 1.1.1.300). Catalysed by short-chain dehydrogenase/reductase 3: DHRS3 (115342535); retinol dehydrogenase 12: 115333561.
7,8-Dihydrobiopterin => Tetrahydrobiopterin. Tetrahydrobiopterin + NADP+ <=> 7,8-Dihydrobiopterin + NADPH + H+ (R11765, EC 1.5.1.3). Catalysed by dihydrofolate reductase: DHFR.
THF-polyglutamate <=> THF-polyglutamate. ATP + THF-polyglutamate(n) + L-Glutamate <=> ADP + Orthophosphate + THF-polyglutamate(n+1) (R04241, EC 6.3.2.17). Catalysed by folylpolyglutamate synthase: FPGS.
THF-polyglutamate => Tetrahydrofolate. THF-polyglutamate + (n-1) H2O <=> Tetrahydrofolate + (n-1) L-Glutamate (R04242, EC 3.4.19.9). Catalysed by gamma-glutamyl hydrolase: GGH (115340518).

## Modules complete in this genome
Ubiquinone biosynthesis, eukaryotes, 4-hydroxybenzoate + polyprenyl-PP => ubiquinone (M00128)
Ascorbate biosynthesis, animals, glucose-1P => ascorbate (M00129)
Adenine ribonucleotide biosynthesis, IMP => ADP,ATP (M00049)
Pyrimidine ribonucleotide biosynthesis, UMP => UDP/UTP,CDP/CTP (M00052)
C1-unit interconversion, eukaryotes (M00141)
Glutathione biosynthesis, glutamate => glutathione (M00118)
Coenzyme A biosynthesis, pantothenate => CoA (M00120)
Heme biosynthesis, animals and fungi, glycine => heme (M00868)
Tetrahydrobiopterin biosynthesis, GTP => BH4 (M00842)
Lipoic acid biosynthesis, eukaryotes, octanoyl-ACP => dihydrolipoyl-H (M00882)
Lipoic acid biosynthesis, animals and bacteria, octanoyl-ACP => dihydrolipoyl-H => dihydrolipoyl-E2 (M00883)
